Pentose phosphate pathway in Gottschalkia purinilyticum DSM 1384
Subsystem of EMBL GEMs Gottschalkia purinilyticum DSM 1384, a genome-scale metabolic model of Gottschalkia purinilyticum DSM 1384. It holds 8 reactions and 8 genes.
The model file names no subsystems; reactions are grouped by the subsystem or pathway that their identifiers have in BiGG, VMH, KEGG or MetaCyc, so a group may be only a fragment of its pathway.

1. Glucose 6 phosphate isomerase (G6PI), EC 5.3.1.9
   D-Glucose 6-phosphate <=> Beta D glucose 6 phosphate  (cytosol)
   Genes: WP_050355909.1

2. Ribose-5-phosphate isomerase (RPI), EC 5.3.1.6
   Alpha-D-Ribose 5-phosphate <=> D-Ribulose 5-phosphate  (cytosol)
   Genes: WP_050354111.1

3. Ribulose 5-phosphate 3-epimerase (RPE), EC 5.1.3.1
   D-Ribulose 5-phosphate <=> D-Xylulose 5-phosphate  (cytosol)
   Genes: WP_050354849.1

4. Transketolase (TKT1), EC 2.2.1.1
   Alpha-D-Ribose 5-phosphate + D-Xylulose 5-phosphate <=> Glyceraldehyde 3-phosphate + Sedoheptulose 7-phosphate  (cytosol)
   Genes: WP_050354739.1 and WP_050354740.1

5. Transaldolase (TALA), EC 2.2.1.2
   Glyceraldehyde 3-phosphate + Sedoheptulose 7-phosphate <=> D-Erythrose 4-phosphate + D-Fructose 6-phosphate  (cytosol)
   Genes: WP_050354129.1

6. Sedoheptulose 1,7-bisphosphate D-glyceraldehyde-3-phosphate-lyase (FBA3), EC 4.1.2.13
   Sedoheptulose 1,7-bisphosphate <=> Dihydroxyacetone phosphate + D-Erythrose 4-phosphate  (cytosol)
   Genes: WP_050354130.1

7. Transketolase (TKT2), EC 2.2.1.1
   D-Erythrose 4-phosphate + D-Xylulose 5-phosphate <=> D-Fructose 6-phosphate + Glyceraldehyde 3-phosphate  (cytosol)
   Genes: WP_050354739.1 and WP_050354740.1

8. Phosphofructokinase (s7p) (PFK_3), EC 2.7.1.11
   ATP + Sedoheptulose 7-phosphate => ADP + H+ + Sedoheptulose 1,7-bisphosphate  (cytosol)
   Genes: WP_050354702.1